model (cdalldorf/coralme): Citric Acid Cycle
Organism: an organism or community that the file does not name
7 reactions and 11 genes.
The model file names no subsystems; reactions are grouped by the subsystem or pathway that their identifiers have in BiGG, VMH, KEGG or MetaCyc, so a group may be only a fragment of its pathway.

reaction | equation | compartment | EC | gene rule | PMID
Fumarase | Fumarate + H2O <=> L-Malate | cytosol | 4.2.1.2 | G_PA14_53220 [JHW37_22055] or G_PA14_56300 [JHW37_23220] or G_PA14_58030 [JHW37_23910] | -
Malate dehydrogenase (ubiquinone 8 as acceptor) | L-Malate + Ubiquinone-8 => Oxaloacetate + Ubiquinol-8 | cytosol | 1.1.5.4 | G_PA14_19470 [JHW37_07510] or G_PA14_61400 [JHW37_24870] | -
Citrate synthase | Acetyl-CoA + H2O + Oxaloacetate => Citrate + CoA + H+ | cytosol | 2.3.3.1, 2.3.3.16, 2.3.3.3 | G_PA14_44070 [JHW37_17490] | -
Aconitase (half-reaction A, Citrate hydro-lyase) | Citrate <=> Cis-Aconitate + H2O | cytosol | 4.2.1.3, 4.2.1.99 | G_PA14_41470 [JHW37_16640] or G_PA14_44290 [JHW37_17590] | -
Aconitase (half-reaction B, Isocitrate hydro-lyase) | Cis-Aconitate + H2O <=> Isocitrate | cytosol | 4.2.1.3, 4.2.1.99 | G_PA14_41470 [JHW37_16640] or G_PA14_44290 [JHW37_17590] | -
Isocitrate dehydrogenase (NADP) | Isocitrate + NADP+ <=> 2-Oxoglutarate + CO2 + NADPH | cytosol | 1.1.1.42 | G_PA14_30180 [JHW37_12235] or G_PA14_30190 [JHW37_12240] | -
Oxoglutarate dehydrogenase (dihydrolipoamide S-succinyltransferase) | CoA + S Succinyldihydrolipoamide => Dihydrolipoamide + Succinyl-CoA | cytosol | 2.3.1.61 | G_PA14_44000 [JHW37_17460] | -

Genes: G_PA14_41470, G_PA14_44290, G_PA14_44070, G_PA14_53220, G_PA14_56300, G_PA14_58030, G_PA14_30180, G_PA14_30190, G_PA14_19470, G_PA14_61400, G_PA14_44000